Bacillota_E_sp_3 (MetabioinfomicsLab/Sanguineti_2025_code): seed.pwy418
Organism: an organism or community that the file does not name
3 reactions and 1 gene.

1. UDP-N-acetyl-D-glucosamine 2-epimerase (rxn00292_c0), EC 5.1.3.14
   H2O + UDP-N-acetylglucosamine -> UDP + N-Acetyl-D-mannosamine  (cytosol)
   Genes: mca_mca_bin_173119_contig_42142_2_1006

2. UDP-N-acetyl-D-glucosamine 2-epimerase (rxn00297_c0), EC 5.1.3.14
   UDP-N-acetylglucosamine <-> UDP-N-acetyl-D-mannosamine  (cytosol)
   Genes: mca_mca_bin_173119_contig_42142_2_1006

3. N-acetyl-D-mannosamine N-acetylmannosaminohydrolase (rxn01953_c0), EC 5.1.3.14
   H2O + UDP-N-acetyl-D-mannosamine -> UDP + N-Acetyl-D-mannosamine  (cytosol)
   Genes: mca_mca_bin_173119_contig_42142_2_1006